Mergem of  translated to metanetx (mergem v1.1.0) (natJimenez/eukaryo_methods): mucin core 1 and core 2 O-glycosylation
Organism: an organism or community that the file does not name
5 reactions and 35 genes.

- UDP-N-acetyl-α-D-galactosamine + a [glycoprotein]-(L-serine/L-threonine) → an N-acetyl-α-D-galactosalaminyl-[glycoprotein] + UDP + H+ in the cytosol. polypeptide N-acetylgalactosaminyltransferase, encoded by gp_EGW__ZERO____SEVEN____EIGHT____ONE____EIGHT______FOUR____SIX______ONE__ or gp_EGW__ZERO____SEVEN____NINE____THREE____SEVEN______FOUR____SIX______ONE__ or gp_EGV__NINE____TWO____FOUR____EIGHT____FOUR______FOUR____SIX______ONE__ or gp_EGW__ONE____ONE____SEVEN____THREE____TWO______FOUR____SIX______ONE__ or gp_EGV__NINE____EIGHT____FIVE____SEVEN____THREE______FOUR____SIX______ONE__ or gp_EGW__ZERO____TWO____FOUR____THREE____FIVE______FOUR____SIX______ONE__ or gp_EGW__ZERO____THREE____THREE____SIX____ONE______FOUR____SIX______ONE__ or gp_EGV__NINE____ONE____SEVEN____FIVE____SEVEN______FOUR____SIX______ONE__ or gp_EGV__NINE____EIGHT____FOUR____ONE____SEVEN______FOUR____SIX______ONE__ or gp_EGV__NINE____THREE____FIVE____THREE____FIVE______FOUR____SIX______ONE__ or gp_EGW__ONE____FIVE____ONE____SIX____FOUR______FOUR____SIX______ONE__ or gp_EGW__ZERO____SEVEN____EIGHT____ONE____SEVEN______FOUR____SIX______ONE__ or gp_EGW__ZERO____SIX____ZERO____SIX____ONE______FOUR____SIX______ONE__ or gp_EGV__NINE____ONE____SEVEN____SEVEN____ONE______FOUR____SIX______ONE__ or gp_EGV__NINE____EIGHT____FIVE____ZERO____SIX______FOUR____SIX______ONE__ or gp_EGW__ZERO____NINE____ZERO____FIVE____NINE______FOUR____SIX______ONE__ or gp_EGV__NINE____ONE____EIGHT____FIVE____THREE______FOUR____SIX______ONE__.
- UDP-α-D-galactose + an N-acetyl-α-D-galactosalaminyl-[glycoprotein] → core 1 + UDP + H+ in the cytosol. glycoprotein-N-acetylgalactosamine 3-beta-galactosyltransferase, encoded by gp_EGW__ONE____ZERO____ONE____SEVEN____SEVEN______FOUR____SIX______ONE__ or gp_EGW__ZERO____FOUR____ZERO____SEVEN____EIGHT______FOUR____SIX______ONE__ or gp_EGV__NINE____ONE____THREE____FOUR____ZERO______FOUR____SIX______ONE__.
- UDP-N-acetyl-α-D-glucosamine + core 1 → core 2 + H+ + UDP in the cytosol. core 2 β-1,6-N-acetylglucosaminyltransferase, encoded by gp_EGW__ZERO____FOUR____FIVE____ZERO____ZERO______FOUR____SIX______ONE__ or gp_EGW__ZERO____THREE____TWO____SIX____EIGHT______FOUR____SIX______ONE__ or gp_EGW__ZERO____NINE____ZERO____FOUR____EIGHT______FOUR____SIX______ONE__ or gp_EGV__NINE____NINE____NINE____ZERO____FIVE______FOUR____SIX______ONE__.
- UDP-N-acetyl-α-D-glucosamine + core 2 → O-3-{N-acetyl-β-D-glucosaminyl-(1→3)-β-D-galactosyl-(1→3)-[N-acetyl-β-D-glucosaminyl-(1→6)]-N-acetyl-α-D-galactosaminyl}-L-seryl/threonyl-[protein] + H+ + UDP in the cytosol. β-1,3-galactosyl-O-glycosyl-[glycoprotein] β-1,3-N-acetylglucosaminyltransferase, encoded by gp_EGW__ZERO____FOUR____TWO____EIGHT____ZERO______FOUR____SIX______ONE__ or gp_EGV__NINE____FOUR____FIVE____EIGHT____ZERO______FOUR____SIX______ONE__ or gp_EGV__NINE____SEVEN____FOUR____SIX____EIGHT______FOUR____SIX______ONE__.
- CMP-N-acetyl-β-neuraminate + core 1 → an N-acetyl-α-neuraminyl-(2→3)-β-D-galactosyl-(1→3)-N-acetyl-α-D-galactosaminyl-[glycoprotein] + CMP + H+ in the cytosol. CMP-N-acetylneuraminate-beta-galactosamide-alpha-2,3-sialyltransferase, encoded by gp_EGW__ONE____ONE____ONE____TWO____FIVE______FOUR____SIX______ONE__ or gp_EGW__ZERO____NINE____FIVE____ONE____FIVE______FOUR____SIX______ONE__ or gp_EGW__ZERO____EIGHT____ONE____ONE____FIVE______FOUR____SIX______ONE__ or gp_EGW__ZERO____FOUR____ONE____ONE____FIVE______FOUR____SIX______ONE__ or gp_EGW__ONE____TWO____FOUR____THREE____TWO______FOUR____SIX______ONE__ or gp_EGW__ONE____FOUR____FIVE____SEVEN____NINE______FOUR____SIX______ONE__ or gp_EGW__ONE____ZERO____EIGHT____FOUR____ONE______FOUR____SIX______ONE__ or gp_EGV__NINE____NINE____SEVEN____ONE____ZERO______FOUR____SIX______ONE__.